bsubtilis (hollowjellyfish0405/GEM-Analysis-gapseq-AlphaGEM-Zebrafish): bile acid biosynthesis, neutral pathway
Organism: an organism or community that the file does not name
10 reactions and 5 genes.

1. 3alpha,7alpha,12alpha-trihydroxy-5beta-cholanoyl-CoA:propanoyl-CoA C-acyltransferase (rxn02639_c0), EC 2.3.1.176, 2.3.1.154
   Propionyl-CoA + Choloyl-CoA ⇌ CoA + 3alpha,7alpha,12alpha-Trihydroxy-5beta-24-oxocholestanoyl-CoA  (cytosol)
   Genes: sp_O32177_O32177
   KEGG R03719; MetaNetX MNXR108369

2. 5beta-cholestane-3alpha,7alpha-diol,NADPH:oxygen oxidoreductase (26-hydroxylating) (rxn03283_c0), EC 1.14.15.15, 1.14.13.15
   H+ + O2 + NADPH + 5beta-Cholestane-3alpha,7alpha-diol → H2O + NADP + 5beta-Cholestane-3alpha,7alpha,26-triol  (cytosol)
   Genes: sp_O08469_O08469 or sp_O31785_O31785 or sp_O34374_O34374 or sp_P53554_P53554

3. 5beta-Cholestane-3alpha,7alpha,12alpha-triol,NADPH:oxygen oxidoreductase (26-hydroxylating) (rxn03284_c0), EC 1.14.15.15, 1.14.13.15
   H+ + O2 + NADPH + 3alpha,7alpha,12alpha-Trihydroxycoprostane → H2O + NADP + 5beta-Cholestane-3alpha,7alpha,12alpha,26-tetrol  (cytosol)
   Genes: sp_O08469_O08469 or sp_O31785_O31785 or sp_O34374_O34374 or sp_P53554_P53554

4. 4,8,12-Trimethyltridecanoyl-CoA:propanoyl-CoA C2-4,8,12-trimethyltridecanoyltransferase (rxn03636_c0), EC 2.3.1.176, 2.3.1.154
   Propionyl-CoA + 4,8,12-Trimethyltridecanoyl-CoA ⇌ CoA + 3-Oxopristanoyl-CoA  (cytosol)
   Genes: sp_O32177_O32177
   KEGG R05330; MetaNetX MNXR109488

5. 3alpha,7alpha-dihydroxy-5beta-cholestanate,NADPH:oxygenoxidoreductase (26-hydroxylating) (rxn13953_c0), EC 1.14.15.15, 1.14.13.15
   O2 + NADPH + 3alpha,7alpha-Dihydroxy-5beta-cholestan-26-al → H2O + NADP + 3alpha,7alpha-Dihydroxy-5beta-cholestanate  (cytosol)
   Genes: sp_O08469_O08469 or sp_O31785_O31785 or sp_O34374_O34374 or sp_P53554_P53554

6. cholesterol 26-hydroxylase (rxn14072_c0), EC 1.14.15.15, 1.14.13.15
   H+ + O2 + NADPH + Cholesterol → H2O + NADP + 26-Hydroxycholesterol  (cytosol)
   Genes: sp_O08469_O08469 or sp_O31785_O31785 or sp_O34374_O34374 or sp_P53554_P53554
   MetaNetX MNXR121070

7. cholest-5-ene-3beta,26-diol,NADPH:oxygen oxidoreductase(26-hydroxylating) (rxn14371_c0), EC 1.14.15.15, 1.14.13.15
   2 H+ + 2 O2 + 2 NADPH + 26-Hydroxycholesterol → 3 H2O + 2 NADP + 3beta-Hydroxy-5-cholestenoate  (cytosol)
   Genes: sp_O08469_O08469 or sp_O31785_O31785 or sp_O34374_O34374 or sp_P53554_P53554
   KEGG R08726; MetaNetX MNXR112236

8. Propanoyl-CoA:acetyl-CoA C-acyltransferase (rxn14138_c0), EC 2.3.1.176, 2.3.1.154
   Propionyl-CoA + Chenodeoxycholoyl-CoA ⇌ CoA + 3alpha,7alpha-Dihydroxy-5beta-24-oxocholestanoyl-CoA  (cytosol)
   Genes: sp_O32177_O32177
   KEGG R04811; MetaNetX MNXR109135

9. 3alpha,7alpha,12alpha-trihydroxy-5beta-cholestanoate,NADPH:oxygenoxidoreductase (26-hydroxylating) (rxn14149_c0), EC 1.14.15.15, 1.14.13.15
   O2 + NADPH + 3alpha,7alpha,12alpha-Trihydroxy-5beta-cholestan-26-al → H2O + NADP + 3alpha,7alpha,12alpha-Trihydroxy-5beta-cholestanate  (cytosol)
   Genes: sp_O08469_O08469 or sp_O31785_O31785 or sp_O34374_O34374 or sp_P53554_P53554

10. 7alpha,26-dihydroxy-4-cholesten-3-one,NADPH:oxygen oxidoreductase(26-hydroxylating) (rxn14236_c0), EC 1.14.15.15, 1.14.13.15
   2 H+ + 2 O2 + 2 NADPH + 7alpha,26-Dihydroxy-4-cholesten-3-one → 3 H2O + 2 NADP + 7alpha-Hydroxy-3-oxo-4-cholestenoate  (cytosol)
   Genes: sp_O08469_O08469 or sp_O31785_O31785 or sp_O34374_O34374 or sp_P53554_P53554
   KEGG R08725; MetaNetX MNXR112235